Fatty acid metabolism - Helicobacter pylori 26695
KEGG pathway hpy01212
Organism: Helicobacter pylori 26695 (Prokaryotes > Bacteria > Campylobacterota > Helicobacter)
Projected from a reference pathway through KEGG orthologs, so not all of it need apply to this organism.
Class: Pathway map

Fatty acid biosynthesis, elongation (module M00083, complete in this genome):
1. Acetyl-[acyl-carrier protein] + Malonyl-[acyl-carrier protein] => Acetoacetyl-[acp]. Acetyl-[acyl-carrier protein] + Malonyl-[acyl-carrier protein] <=> Acetoacetyl-[acp] + CO2 + Acyl-carrier protein (R04355, EC 2.3.1.179). Catalysed by 3-oxoacyl-[acyl-carrier-protein] synthase II: HP_0558.
2. Acetoacetyl-[acp] => (3R)-3-Hydroxybutanoyl-[acyl-carrier protein]. (3R)-3-Hydroxybutanoyl-[acyl-carrier protein] + NADP+ <=> Acetoacetyl-[acp] + NADPH + H+ (R04533, EC 1.1.1.100). Catalysed by 3-oxoacyl-[acyl-carrier protein] reductase: HP_0561.
3. (3R)-3-Hydroxybutanoyl-[acyl-carrier protein] => But-2-enoyl-[acyl-carrier protein]. (3R)-3-Hydroxybutanoyl-[acyl-carrier protein] <=> But-2-enoyl-[acyl-carrier protein] + H2O (R04428, EC 4.2.1.59). Catalysed by 3-hydroxyacyl-[acyl-carrier-protein] dehydratase: HP_1376.
4. But-2-enoyl-[acyl-carrier protein] => Butyryl-[acp]. Butyryl-[acp] + NAD+ <=> But-2-enoyl-[acyl-carrier protein] + NADH + H+ (R04429, EC 1.3.1.9). Catalysed by enoyl-[acyl-carrier protein] reductase I: HP_0195. Alternatively: Butyryl-[acp] + NADP+ <=> But-2-enoyl-[acyl-carrier protein] + NADPH + H+ (R04430, EC 1.3.1.10). Catalysed by enoyl-[acyl-carrier protein] reductase I: HP_0195.
5. Butyryl-[acp] + Malonyl-[acyl-carrier protein] => 3-Oxohexanoyl-[acp]. Butyryl-[acp] + Malonyl-[acyl-carrier protein] <=> 3-Oxohexanoyl-[acp] + CO2 + Acyl-carrier protein (R04952, EC 2.3.1.179). Catalysed by 3-oxoacyl-[acyl-carrier-protein] synthase II: HP_0558.
6. 3-Oxohexanoyl-[acp] => (3R)-3-Hydroxyhexanoyl-[acyl-carrier protein]. (3R)-3-Hydroxyhexanoyl-[acyl-carrier protein] + NADP+ <=> 3-Oxohexanoyl-[acp] + NADPH + H+ (R04953, EC 1.1.1.100). Catalysed by 3-oxoacyl-[acyl-carrier protein] reductase: HP_0561.
7. (3R)-3-Hydroxyhexanoyl-[acyl-carrier protein] => trans-Hex-2-enoyl-[acp]. (3R)-3-Hydroxyhexanoyl-[acyl-carrier protein] <=> trans-Hex-2-enoyl-[acp] + H2O (R04954, EC 4.2.1.59). Catalysed by 3-hydroxyacyl-[acyl-carrier-protein] dehydratase: HP_1376.
8. trans-Hex-2-enoyl-[acp] => Hexanoyl-[acp]. Hexanoyl-[acp] + NAD+ <=> trans-Hex-2-enoyl-[acp] + NADH + H+ (R04955, EC 1.3.1.9). Catalysed by enoyl-[acyl-carrier protein] reductase I: HP_0195. Alternatively: Hexanoyl-[acp] + NADP+ <=> trans-Hex-2-enoyl-[acp] + NADPH + H+ (R04956, EC 1.3.1.10). Catalysed by enoyl-[acyl-carrier protein] reductase I: HP_0195.
9. Hexanoyl-[acp] + Malonyl-[acyl-carrier protein] => 3-Oxooctanoyl-[acp]. Hexanoyl-[acp] + Malonyl-[acyl-carrier protein] <=> 3-Oxooctanoyl-[acp] + CO2 + Acyl-carrier protein (R04957, EC 2.3.1.179). Catalysed by 3-oxoacyl-[acyl-carrier-protein] synthase II: HP_0558.
10. 3-Oxooctanoyl-[acp] => (3R)-3-Hydroxyoctanoyl-[acyl-carrier protein]. (3R)-3-Hydroxyoctanoyl-[acyl-carrier protein] + NADP+ <=> 3-Oxooctanoyl-[acp] + NADPH + H+ (R04536, EC 1.1.1.100). Catalysed by 3-oxoacyl-[acyl-carrier protein] reductase: HP_0561.
11. (3R)-3-Hydroxyoctanoyl-[acyl-carrier protein] => trans-Oct-2-enoyl-[acp]. (3R)-3-Hydroxyoctanoyl-[acyl-carrier protein] <=> trans-Oct-2-enoyl-[acp] + H2O (R04537, EC 4.2.1.59). Catalysed by 3-hydroxyacyl-[acyl-carrier-protein] dehydratase: HP_1376.
12. trans-Oct-2-enoyl-[acp] => Octanoyl-[acp]. Octanoyl-[acp] + NAD+ <=> trans-Oct-2-enoyl-[acp] + NADH + H+ (R04958, EC 1.3.1.9). Catalysed by enoyl-[acyl-carrier protein] reductase I: HP_0195. Alternatively: Octanoyl-[acp] + NADP+ <=> trans-Oct-2-enoyl-[acp] + NADPH + H+ (R04959, EC 1.3.1.10). Catalysed by enoyl-[acyl-carrier protein] reductase I: HP_0195.
13. Octanoyl-[acp] + Malonyl-[acyl-carrier protein] => 3-Oxodecanoyl-[acp]. Octanoyl-[acp] + Malonyl-[acyl-carrier protein] <=> 3-Oxodecanoyl-[acp] + CO2 + Acyl-carrier protein (R04960, EC 2.3.1.179). Catalysed by 3-oxoacyl-[acyl-carrier-protein] synthase II: HP_0558.
14. 3-Oxodecanoyl-[acp] => (3R)-3-Hydroxydecanoyl-[acyl-carrier protein]. (3R)-3-Hydroxydecanoyl-[acyl-carrier protein] + NADP+ <=> 3-Oxodecanoyl-[acp] + NADPH (R04534, EC 1.1.1.100). Catalysed by 3-oxoacyl-[acyl-carrier protein] reductase: HP_0561.
15. (3R)-3-Hydroxydecanoyl-[acyl-carrier protein] => trans-Dec-2-enoyl-[acp]. (3R)-3-Hydroxydecanoyl-[acyl-carrier protein] <=> trans-Dec-2-enoyl-[acp] + H2O (R04535, EC 4.2.1.59). Catalysed by 3-hydroxyacyl-[acyl-carrier-protein] dehydratase: HP_1376.
16. trans-Dec-2-enoyl-[acp] => Decanoyl-[acp]. Decanoyl-[acp] + NAD+ <=> trans-Dec-2-enoyl-[acp] + NADH + H+ (R04961, EC 1.3.1.9). Catalysed by enoyl-[acyl-carrier protein] reductase I: HP_0195. Alternatively: Decanoyl-[acp] + NADP+ <=> trans-Dec-2-enoyl-[acp] + NADPH + H+ (R04962, EC 1.3.1.10). Catalysed by enoyl-[acyl-carrier protein] reductase I: HP_0195.
17. Decanoyl-[acp] + Malonyl-[acyl-carrier protein] => 3-Oxododecanoyl-[acp]. Decanoyl-[acp] + Malonyl-[acyl-carrier protein] <=> 3-Oxododecanoyl-[acp] + CO2 + Acyl-carrier protein (R04963, EC 2.3.1.179). Catalysed by 3-oxoacyl-[acyl-carrier-protein] synthase II: HP_0558.
18. 3-Oxododecanoyl-[acp] => (3R)-3-Hydroxydodecanoyl-[acyl-carrier protein]. (3R)-3-Hydroxydodecanoyl-[acyl-carrier protein] + NADP+ <=> 3-Oxododecanoyl-[acp] + NADPH + H+ (R04964, EC 1.1.1.100). Catalysed by 3-oxoacyl-[acyl-carrier protein] reductase: HP_0561.
19. (3R)-3-Hydroxydodecanoyl-[acyl-carrier protein] => trans-Dodec-2-enoyl-[acp]. (3R)-3-Hydroxydodecanoyl-[acyl-carrier protein] <=> trans-Dodec-2-enoyl-[acp] + H2O (R04965, EC 4.2.1.59). Catalysed by 3-hydroxyacyl-[acyl-carrier-protein] dehydratase: HP_1376.
20. trans-Dodec-2-enoyl-[acp] => Dodecanoyl-[acyl-carrier protein]. Dodecanoyl-[acyl-carrier protein] + NAD+ <=> trans-Dodec-2-enoyl-[acp] + NADH + H+ (R04724, EC 1.3.1.9). Catalysed by enoyl-[acyl-carrier protein] reductase I: HP_0195. Alternatively: Dodecanoyl-[acyl-carrier protein] + NADP+ <=> trans-Dodec-2-enoyl-[acp] + NADPH + H+ (R04725, EC 1.3.1.10). Catalysed by enoyl-[acyl-carrier protein] reductase I: HP_0195.
21. Dodecanoyl-[acyl-carrier protein] + Malonyl-[acyl-carrier protein] => 3-Oxotetradecanoyl-[acp]. Dodecanoyl-[acyl-carrier protein] + Malonyl-[acyl-carrier protein] <=> 3-Oxotetradecanoyl-[acp] + CO2 + Acyl-carrier protein (R04726, EC 2.3.1.179). Catalysed by 3-oxoacyl-[acyl-carrier-protein] synthase II: HP_0558.
22. 3-Oxotetradecanoyl-[acp] => (3R)-3-Hydroxytetradecanoyl-[acyl-carrier protein]. (3R)-3-Hydroxytetradecanoyl-[acyl-carrier protein] + NADP+ <=> 3-Oxotetradecanoyl-[acp] + NADPH + H+ (R04566, EC 1.1.1.100). Catalysed by 3-oxoacyl-[acyl-carrier protein] reductase: HP_0561.
23. (3R)-3-Hydroxytetradecanoyl-[acyl-carrier protein] => trans-Tetradec-2-enoyl-[acp]. (3R)-3-Hydroxytetradecanoyl-[acyl-carrier protein] <=> trans-Tetradec-2-enoyl-[acp] + H2O (R04568, EC 4.2.1.59). Catalysed by 3-hydroxyacyl-[acyl-carrier-protein] dehydratase: HP_1376.
24. trans-Tetradec-2-enoyl-[acp] => Tetradecanoyl-[acp]. Tetradecanoyl-[acp] + NAD+ <=> trans-Tetradec-2-enoyl-[acp] + NADH + H+ (R04966, EC 1.3.1.9). Catalysed by enoyl-[acyl-carrier protein] reductase I: HP_0195. Alternatively: Tetradecanoyl-[acp] + NADP+ <=> trans-Tetradec-2-enoyl-[acp] + NADPH + H+ (R04967, EC 1.3.1.10). Catalysed by enoyl-[acyl-carrier protein] reductase I: HP_0195.
25. Tetradecanoyl-[acp] + Malonyl-[acyl-carrier protein] => 3-Oxohexadecanoyl-[acp]. Tetradecanoyl-[acp] + Malonyl-[acyl-carrier protein] <=> 3-Oxohexadecanoyl-[acp] + CO2 + Acyl-carrier protein (R04968, EC 2.3.1.179). Catalysed by 3-oxoacyl-[acyl-carrier-protein] synthase II: HP_0558.
26. 3-Oxohexadecanoyl-[acp] => (3R)-3-Hydroxypalmitoyl-[acyl-carrier protein]. (3R)-3-Hydroxypalmitoyl-[acyl-carrier protein] + NADP+ <=> 3-Oxohexadecanoyl-[acp] + NADPH + H+ (R04543, EC 1.1.1.100). Catalysed by 3-oxoacyl-[acyl-carrier protein] reductase: HP_0561.
27. (3R)-3-Hydroxypalmitoyl-[acyl-carrier protein] => trans-Hexadec-2-enoyl-[acp]. (3R)-3-Hydroxypalmitoyl-[acyl-carrier protein] <=> trans-Hexadec-2-enoyl-[acp] + H2O (R04544, EC 4.2.1.59). Catalysed by 3-hydroxyacyl-[acyl-carrier-protein] dehydratase: HP_1376.
28. trans-Hexadec-2-enoyl-[acp] => Hexadecanoyl-[acp]. Hexadecanoyl-[acp] + NAD+ <=> trans-Hexadec-2-enoyl-[acp] + NADH + H+ (R04969, EC 1.3.1.9). Catalysed by enoyl-[acyl-carrier protein] reductase I: HP_0195. Alternatively: Hexadecanoyl-[acp] + NADP+ <=> trans-Hexadec-2-enoyl-[acp] + NADPH + H+ (R04970, EC 1.3.1.10). Catalysed by enoyl-[acyl-carrier protein] reductase I: HP_0195.

Fatty acid biosynthesis, initiation (module M00082, complete in this genome):
1. Acetyl-CoA => Malonyl-CoA. ATP + Acetyl-CoA + HCO3- <=> ADP + Orthophosphate + Malonyl-CoA (R00742, EC 6.4.1.2). Catalysed by acetyl-CoA carboxylase, biotin carboxylase subunit: HP_0370; acetyl-CoA carboxylase carboxyl transferase subunit alpha: HP_0557; acetyl-CoA carboxylase carboxyl transferase subunit beta: HP_0950; acetyl-CoA carboxylase biotin carboxyl carrier protein: HP_0371.
2. Malonyl-CoA => Malonyl-[acyl-carrier protein]. Malonyl-CoA + Acyl-carrier protein <=> CoA + Malonyl-[acyl-carrier protein] (R01626, EC 2.3.1.39). Catalysed by [acyl-carrier-protein] S-malonyltransferase: HP_0090.
3. From the substrate of step 1: Acetyl-CoA => Acetyl-[acyl-carrier protein]. Reaction R01624. No gene is listed for this step.
4. Acetyl-[acyl-carrier protein] + Malonyl-[acyl-carrier protein] => Acetoacetyl-[acp]. Reaction R04355 (HP_0558), as in step 1 of module M00083.
  Alternative to steps 3-4: Acetyl-CoA + Malonyl-[acyl-carrier protein] => Acetoacetyl-[acp]. Acetyl-CoA + Malonyl-[acyl-carrier protein] <=> Acetoacetyl-[acp] + CoA + CO2 (R10707, EC 2.3.1.180). Catalysed by 3-oxoacyl-[acyl-carrier-protein] synthase III: HP_0202.

Further reactions:
  3-Oxohexanoyl-CoA <=> Butanoyl-CoA + Acetyl-CoA. Acetyl-CoA + Butanoyl-CoA <=> CoA + 3-Oxohexanoyl-CoA (R01177, EC 2.3.1.9). Catalysed by acetyl-CoA C-acetyltransferase: HP_0690.
  Acetoacetyl-CoA <=> Acetyl-CoA. 2 Acetyl-CoA <=> CoA + Acetoacetyl-CoA (R00238, EC 2.3.1.9). Catalysed by acetyl-CoA C-acetyltransferase: HP_0690.
  Hexadecanoyl-[acp] => 3-Oxostearoyl-[acp]. Hexadecanoyl-[acp] + Malonyl-[acyl-carrier protein] <=> 3-Oxostearoyl-[acp] + Acyl-carrier protein + CO2 (R07762, EC 2.3.1.179). Catalysed by 3-oxoacyl-[acyl-carrier-protein] synthase II: HP_0558.
  3-Oxostearoyl-[acp] => (3R)-3-Hydroxyoctadecanoyl-[acyl-carrier protein]. 3-Oxostearoyl-[acp] + NADPH + H+ <=> (3R)-3-Hydroxyoctadecanoyl-[acyl-carrier protein] + NADP+ (R07763, EC 1.1.1.100). Catalysed by 3-oxoacyl-[acyl-carrier protein] reductase: HP_0561.
  (3R)-3-Hydroxyoctadecanoyl-[acyl-carrier protein] => (2E)-Octadecenoyl-[acp]. (3R)-3-Hydroxyoctadecanoyl-[acyl-carrier protein] <=> (2E)-Octadecenoyl-[acp] + H2O (R07764, EC 2.3.1.-, 4.2.1.-). Catalysed by 3-hydroxyacyl-[acyl-carrier-protein] dehydratase: HP_1376.
  (2E)-Octadecenoyl-[acp] => Octadecanoyl-[acyl-carrier protein]. (2E)-Octadecenoyl-[acp] + NADH + H+ <=> Octadecanoyl-[acyl-carrier protein] + NAD+ (R07765, EC 1.3.1.9). Catalysed by enoyl-[acyl-carrier protein] reductase I: HP_0195.

Modules complete in this genome:
  Fatty acid biosynthesis, initiation (M00082)
  Fatty acid biosynthesis, elongation (M00083)
